Organism: Homo sapiens

## Associated metabolites
PC(DiMe(13,5)/20:4(5Z,8Z,11Z,14Z)-OH(20)); PC(DiMe(13,5)/20:4(6E,8Z,11Z,13E)-2OH(5S,15S)); PC(DiMe(13,5)/20:4(6E,8Z,11Z,14Z)+=O(5)); PC(DiMe(13,5)/20:4(6E,8Z,11Z,14Z)-OH(5S)); PC(DiMe(13,5)/20:4(6Z,8E,10E,14Z)-2OH(5S,12R)); PC(DiMe(13,5)/20:4(7E,9E,11Z,13E)-3OH(5S,6R,15S)); PC(DiMe(13,5)/20:4(8Z,11Z,14Z,17Z)-2OH(5S,6R)); PC(DiMe(13,5)/20:5(5Z,8Z,10E,14Z,17Z)-OH(12)); PC(DiMe(13,5)/20:5(5Z,8Z,11Z,14Z,16E)-OH(18)); PC(DiMe(13,5)/20:5(5Z,8Z,11Z,14Z,16E)-OH(18R)); PC(DiMe(13,5)/20:5(6E,8Z,11Z,14Z,17Z)-OH(5)); PC(DiMe(13,5)/20:5(7Z,9Z,11E,13E,17Z)-3OH(5,6,15)); PC(DiMe(13,5)/22:5(4Z,7Z,10Z,13Z,19Z)-O(16,17)); PC(DiMe(13,5)/22:6(4Z,7Z,10Z,12E,16Z,19Z)-OH(14)); PC(DiMe(13,5)/22:6(4Z,7Z,10Z,13E,15E,19Z)-OH(17)); PC(DiMe(13,5)/22:6(4Z,7Z,11E,13Z,15E,19Z)-2OH(10S,17)); PC(DiMe(13,5)/22:6(4Z,8Z,10Z,13Z,16Z,19Z)-OH(7)); PC(DiMe(13,5)/22:6(5Z,7Z,10Z,13Z,16Z,19Z)-OH(4)); PC(DiMe(13,5)/22:6(5Z,8E,10Z,13Z,15E,19Z)-2OH(7S, 17S)); PC(DiMe(13,5)/5-iso PGF2VI); PC(DiMe(13,5)/6 keto-PGF1alpha); PC(DiMe(13,5)/DiMe(11,3)); PC(DiMe(13,5)/DiMe(11,5)); PC(DiMe(13,5)/DiMe(13,5)); PC(DiMe(13,5)/DiMe(9,3)); PC(DiMe(13,5)/DiMe(9,5)); PC(DiMe(13,5)/LTE4); PC(DiMe(13,5)/MonoMe(11,3)); PC(DiMe(13,5)/MonoMe(11,5)); PC(DiMe(13,5)/MonoMe(13,5)); PC(DiMe(13,5)/MonoMe(9,5)); PC(DiMe(13,5)/PGD1); PC(DiMe(13,5)/PGD2); PC(DiMe(13,5)/PGE1); PC(DiMe(13,5)/PGE2); PC(DiMe(13,5)/PGF1alpha); PC(DiMe(13,5)/PGF2alpha); PC(DiMe(13,5)/PGJ2); PC(DiMe(13,5)/TXB2); PC(DiMe(9,3)/18:1(12Z)-2OH(9,10)); PC(DiMe(9,3)/18:1(12Z)-O(9S,10R)); PC(DiMe(9,3)/18:1(9Z)-O(12,13)); PC(DiMe(9,3)/18:2(10E,12Z)+=O(9)); PC(DiMe(9,3)/18:2(9Z,11E)+=O(13)); PC(DiMe(9,3)/18:3(10,12,15)-OH(9)); PC(DiMe(9,3)/18:3(9,11,15)-OH(13)); PC(DiMe(9,3)/20:3(5Z,11Z,14Z)-O(8,9)); PC(DiMe(9,3)/20:3(5Z,8Z,11Z)-O(14R,15S)); PC(DiMe(9,3)/20:3(5Z,8Z,14Z)-O(11S,12R)); PC(DiMe(9,3)/20:3(6,8,11)-OH(5)); PC(DiMe(9,3)/20:3(8Z,11Z,14Z)-2OH(5,6)); PC(DiMe(9,3)/20:3(8Z,11Z,14Z)-O(5,6)); PC(DiMe(9,3)/20:4(5E,8Z,12Z,14Z)-OH(11R)); PC(DiMe(9,3)/20:4(5Z,7E,11Z,14Z)-OH(9)); PC(DiMe(9,3)/20:4(5Z,8Z,10E,14Z)-OH(12S)); PC(DiMe(9,3)/20:4(5Z,8Z,11Z,13E)+=O(15)); PC(DiMe(9,3)/20:4(5Z,8Z,11Z,13E)-OH(15S)); PC(DiMe(9,3)/20:4(5Z,8Z,11Z,14Z)-OH(16R)); PC(DiMe(9,3)/20:4(5Z,8Z,11Z,14Z)-OH(17)); PC(DiMe(9,3)/20:4(5Z,8Z,11Z,14Z)-OH(18R)); PC(DiMe(9,3)/20:4(5Z,8Z,11Z,14Z)-OH(19S)); PC(DiMe(9,3)/20:4(5Z,8Z,11Z,14Z)-OH(20)); PC(DiMe(9,3)/20:4(6E,8Z,11Z,13E)-2OH(5S,15S)); PC(DiMe(9,3)/20:4(6E,8Z,11Z,14Z)+=O(5)); PC(DiMe(9,3)/20:4(6E,8Z,11Z,14Z)-OH(5S)); PC(DiMe(9,3)/20:4(6Z,8E,10E,14Z)-2OH(5S,12R)); PC(DiMe(9,3)/20:4(7E,9E,11Z,13E)-3OH(5S,6R,15S)); PC(DiMe(9,3)/20:4(8Z,11Z,14Z,17Z)-2OH(5S,6R)); PC(DiMe(9,3)/20:5(5Z,8Z,10E,14Z,17Z)-OH(12)); PC(DiMe(9,3)/20:5(5Z,8Z,11Z,14Z,16E)-OH(18)); PC(DiMe(9,3)/20:5(5Z,8Z,11Z,14Z,16E)-OH(18R)); PC(DiMe(9,3)/20:5(6E,8Z,11Z,14Z,17Z)-OH(5)); PC(DiMe(9,3)/20:5(7Z,9Z,11E,13E,17Z)-3OH(5,6,15)); PC(DiMe(9,3)/22:5(4Z,7Z,10Z,13Z,19Z)-O(16,17)); PC(DiMe(9,3)/22:6(4Z,7Z,10Z,12E,16Z,19Z)-OH(14)); PC(DiMe(9,3)/22:6(4Z,7Z,10Z,13E,15E,19Z)-OH(17)); PC(DiMe(9,3)/22:6(4Z,7Z,11E,13Z,15E,19Z)-2OH(10S,17)); PC(DiMe(9,3)/22:6(4Z,8Z,10Z,13Z,16Z,19Z)-OH(7)); PC(DiMe(9,3)/22:6(5Z,7Z,10Z,13Z,16Z,19Z)-OH(4)); PC(DiMe(9,3)/22:6(5Z,8E,10Z,13Z,15E,19Z)-2OH(7S, 17S)); PC(DiMe(9,3)/5-iso PGF2VI); PC(DiMe(9,3)/6 keto-PGF1alpha); PC(DiMe(9,3)/DiMe(11,3)); PC(DiMe(9,3)/DiMe(11,5)); PC(DiMe(9,3)/DiMe(13,5)); PC(DiMe(9,3)/DiMe(9,3)); PC(DiMe(9,3)/DiMe(9,5)); PC(DiMe(9,3)/LTE4); PC(DiMe(9,3)/MonoMe(11,3)); PC(DiMe(9,3)/MonoMe(11,5)); PC(DiMe(9,3)/MonoMe(13,5)); PC(DiMe(9,3)/MonoMe(9,5)); PC(DiMe(9,3)/PGD1); PC(DiMe(9,3)/PGD2); PC(DiMe(9,3)/PGE1); PC(DiMe(9,3)/PGE2); PC(DiMe(9,3)/PGF1alpha); PC(DiMe(9,3)/PGF2alpha); PC(DiMe(9,3)/PGJ2); PC(DiMe(9,3)/TXB2); PC(DiMe(9,5)/18:1(12Z)-2OH(9,10)); PC(DiMe(9,5)/18:1(12Z)-O(9S,10R)); PC(DiMe(9,5)/18:1(9Z)-O(12,13)); PC(DiMe(9,5)/18:2(10E,12Z)+=O(9)); PC(DiMe(9,5)/18:2(9Z,11E)+=O(13)); PC(DiMe(9,5)/18:3(10,12,15)-OH(9)); PC(DiMe(9,5)/18:3(9,11,15)-OH(13)); PC(DiMe(9,5)/20:3(5Z,11Z,14Z)-O(8,9)); PC(DiMe(9,5)/20:3(5Z,8Z,11Z)-O(14R,15S)); PC(DiMe(9,5)/20:3(5Z,8Z,14Z)-O(11S,12R)); PC(DiMe(9,5)/20:3(6,8,11)-OH(5)); PC(DiMe(9,5)/20:3(8Z,11Z,14Z)-2OH(5,6)); PC(DiMe(9,5)/20:3(8Z,11Z,14Z)-O(5,6)); PC(DiMe(9,5)/20:4(5E,8Z,12Z,14Z)-OH(11R)); PC(DiMe(9,5)/20:4(5Z,7E,11Z,14Z)-OH(9)); PC(DiMe(9,5)/20:4(5Z,8Z,10E,14Z)-OH(12S)); PC(DiMe(9,5)/20:4(5Z,8Z,11Z,13E)+=O(15)); PC(DiMe(9,5)/20:4(5Z,8Z,11Z,13E)-OH(15S)); PC(DiMe(9,5)/20:4(5Z,8Z,11Z,14Z)-OH(16R)); PC(DiMe(9,5)/20:4(5Z,8Z,11Z,14Z)-OH(17)); PC(DiMe(9,5)/20:4(5Z,8Z,11Z,14Z)-OH(18R)); PC(DiMe(9,5)/20:4(5Z,8Z,11Z,14Z)-OH(19S)); PC(DiMe(9,5)/20:4(5Z,8Z,11Z,14Z)-OH(20)); PC(DiMe(9,5)/20:4(6E,8Z,11Z,13E)-2OH(5S,15S)); PC(DiMe(9,5)/20:4(6E,8Z,11Z,14Z)+=O(5)); PC(DiMe(9,5)/20:4(6E,8Z,11Z,14Z)-OH(5S)); PC(DiMe(9,5)/20:4(6Z,8E,10E,14Z)-2OH(5S,12R)); PC(DiMe(9,5)/20:4(7E,9E,11Z,13E)-3OH(5S,6R,15S)); PC(DiMe(9,5)/20:4(8Z,11Z,14Z,17Z)-2OH(5S,6R)); PC(DiMe(9,5)/20:5(5Z,8Z,10E,14Z,17Z)-OH(12)); PC(DiMe(9,5)/20:5(5Z,8Z,11Z,14Z,16E)-OH(18)); PC(DiMe(9,5)/20:5(5Z,8Z,11Z,14Z,16E)-OH(18R)); PC(DiMe(9,5)/20:5(6E,8Z,11Z,14Z,17Z)-OH(5)); PC(DiMe(9,5)/20:5(7Z,9Z,11E,13E,17Z)-3OH(5,6,15)); PC(DiMe(9,5)/22:5(4Z,7Z,10Z,13Z,19Z)-O(16,17)); PC(DiMe(9,5)/22:6(4Z,7Z,10Z,12E,16Z,19Z)-OH(14)); PC(DiMe(9,5)/22:6(4Z,7Z,10Z,13E,15E,19Z)-OH(17)); PC(DiMe(9,5)/22:6(4Z,7Z,11E,13Z,15E,19Z)-2OH(10S,17)); PC(DiMe(9,5)/22:6(4Z,8Z,10Z,13Z,16Z,19Z)-OH(7)); PC(DiMe(9,5)/22:6(5Z,7Z,10Z,13Z,16Z,19Z)-OH(4)); PC(DiMe(9,5)/22:6(5Z,8E,10Z,13Z,15E,19Z)-2OH(7S, 17S)); PC(DiMe(9,5)/5-iso PGF2VI); PC(DiMe(9,5)/6 keto-PGF1alpha); PC(DiMe(9,5)/DiMe(11,3)); PC(DiMe(9,5)/DiMe(11,5)); PC(DiMe(9,5)/DiMe(13,5)); PC(DiMe(9,5)/DiMe(9,3)); PC(DiMe(9,5)/DiMe(9,5)); PC(DiMe(9,5)/LTE4); PC(DiMe(9,5)/MonoMe(11,3)); PC(DiMe(9,5)/MonoMe(11,5)); PC(DiMe(9,5)/MonoMe(13,5)); PC(DiMe(9,5)/MonoMe(9,5)); PC(DiMe(9,5)/PGD1); PC(DiMe(9,5)/PGD2); PC(DiMe(9,5)/PGE1); PC(DiMe(9,5)/PGE2); PC(DiMe(9,5)/PGF1alpha); PC(DiMe(9,5)/PGF2alpha); PC(DiMe(9,5)/PGJ2); PC(DiMe(9,5)/TXB2); PC(LTE4/14:0); PC(LTE4/14:1(9Z)); PC(LTE4/15:0); PC(LTE4/16:0); PC(LTE4/16:1(9Z)); PC(LTE4/17:0); PC(LTE4/18:0); PC(LTE4/18:1(11Z)); PC(LTE4/18:1(9Z)); PC(LTE4/18:2(9Z,12Z)); PC(LTE4/18:3(6Z,9Z,12Z)); PC(LTE4/18:3(9Z,12Z,15Z)); PC(LTE4/18:4(6Z,9Z,12Z,15Z)); PC(LTE4/20:0); PC(LTE4/20:1(11Z)); PC(LTE4/20:2(11Z,14Z)); PC(LTE4/20:3(5Z,8Z,11Z)); PC(LTE4/20:3(8Z,11Z,14Z)); PC(LTE4/20:4(5Z,8Z,11Z,14Z)); PC(LTE4/20:4(8Z,11Z,14Z,17Z)); PC(LTE4/20:5(5Z,8Z,11Z,14Z,17Z)); PC(LTE4/22:0); PC(LTE4/22:1(13Z)); PC(LTE4/22:2(13Z,16Z)); PC(LTE4/22:3(10Z,13Z,16Z)); PC(LTE4/22:4(7Z,10Z,13Z,16Z)); PC(LTE4/22:5(4Z,7Z,10Z,13Z,16Z)); PC(LTE4/22:5(7Z,10Z,13Z,16Z,19Z)); PC(LTE4/22:6(4Z,7Z,10Z,13Z,16Z,19Z)); PC(LTE4/24:0); PC(LTE4/24:1(15Z)); PC(LTE4/2:0); PC(LTE4/DiMe(11,3)); PC(LTE4/DiMe(11,5)); PC(LTE4/DiMe(13,5)); PC(LTE4/DiMe(9,3)); PC(LTE4/DiMe(9,5)); PC(LTE4/P-16:0); PC(LTE4/P-18:0); PC(LTE4/P-18:1(11Z)); PC(LTE4/P-18:1(9Z)); PC(MonoMe(11,3)/DiMe(11,3)); PC(MonoMe(11,3)/DiMe(11,5)); PC(MonoMe(11,3)/DiMe(13,5)); PC(MonoMe(11,3)/DiMe(9,3)); PC(MonoMe(11,3)/DiMe(9,5)); PC(MonoMe(11,3)/MonoMe(11,3)); PC(MonoMe(11,3)/MonoMe(11,5)); PC(MonoMe(11,3)/MonoMe(13,5)); PC(MonoMe(11,3)/MonoMe(9,5)); PC(MonoMe(11,5)/DiMe(11,3)); PC(MonoMe(11,5)/DiMe(11,5)); PC(MonoMe(11,5)/DiMe(13,5)); PC(MonoMe(11,5)/DiMe(9,3)); PC(MonoMe(11,5)/DiMe(9,5)); PC(MonoMe(11,5)/MonoMe(11,3)); PC(MonoMe(11,5)/MonoMe(11,5)); PC(MonoMe(11,5)/MonoMe(13,5)); PC(MonoMe(11,5)/MonoMe(9,5)); PC(MonoMe(13,5)/DiMe(11,3)); PC(MonoMe(13,5)/DiMe(11,5)); PC(MonoMe(13,5)/DiMe(13,5)); PC(MonoMe(13,5)/DiMe(9,3)); PC(MonoMe(13,5)/DiMe(9,5)); PC(MonoMe(13,5)/MonoMe(11,3)); PC(MonoMe(13,5)/MonoMe(11,5)); PC(MonoMe(13,5)/MonoMe(13,5)); PC(MonoMe(13,5)/MonoMe(9,5)); PC(MonoMe(9,5)/DiMe(11,3)); PC(MonoMe(9,5)/DiMe(11,5)); PC(MonoMe(9,5)/DiMe(13,5)); PC(MonoMe(9,5)/DiMe(9,3)); PC(MonoMe(9,5)/DiMe(9,5)); PC(MonoMe(9,5)/MonoMe(11,3)); PC(MonoMe(9,5)/MonoMe(11,5)); PC(MonoMe(9,5)/MonoMe(13,5)); PC(MonoMe(9,5)/MonoMe(9,5)); PC(O-16:0/20:3(8Z,11Z,14Z)); PC(O-16:0/20:5(5Z,8Z,11Z,14Z,17Z)); PC(P-16:0/18:1(12Z)-2OH(9,10)); PC(P-16:0/18:1(12Z)-O(9S,10R)); PC(P-16:0/18:1(9Z)-O(12,13)); PC(P-16:0/18:2(10E,12Z)+=O(9)); PC(P-16:0/18:2(9Z,11E)+=O(13)); PC(P-16:0/18:3(10,12,15)-OH(9)); PC(P-16:0/18:3(9,11,15)-OH(13)); PC(P-16:0/20:3(5Z,11Z,14Z)-O(8,9)); PC(P-16:0/20:3(5Z,8Z,11Z)-O(14R,15S)); PC(P-16:0/20:3(5Z,8Z,14Z)-O(11S,12R)); PC(P-16:0/20:3(6,8,11)-OH(5)); PC(P-16:0/20:3(8Z,11Z,14Z)-2OH(5,6)); PC(P-16:0/20:3(8Z,11Z,14Z)-O(5,6)); PC(P-16:0/20:4(5E,8Z,12Z,14Z)-OH(11R)); PC(P-16:0/20:4(5Z,7E,11Z,14Z)-OH(9)); PC(P-16:0/20:4(5Z,8Z,10E,14Z)-OH(12S)); PC(P-16:0/20:4(5Z,8Z,11Z,13E)+=O(15)); PC(P-16:0/20:4(5Z,8Z,11Z,13E)-OH(15S)); PC(P-16:0/20:4(5Z,8Z,11Z,14Z)-OH(16R)); PC(P-16:0/20:4(5Z,8Z,11Z,14Z)-OH(17)); PC(P-16:0/20:4(5Z,8Z,11Z,14Z)-OH(18R)); PC(P-16:0/20:4(5Z,8Z,11Z,14Z)-OH(19S)); PC(P-16:0/20:4(5Z,8Z,11Z,14Z)-OH(20)); PC(P-16:0/20:4(6E,8Z,11Z,13E)-2OH(5S,15S)); PC(P-16:0/20:4(6E,8Z,11Z,14Z)+=O(5)); PC(P-16:0/20:4(6E,8Z,11Z,14Z)-OH(5S)); PC(P-16:0/20:4(6Z,8E,10E,14Z)-2OH(5S,12R)); PC(P-16:0/20:4(7E,9E,11Z,13E)-3OH(5S,6R,15S)); PC(P-16:0/20:4(8Z,11Z,14Z,17Z)-2OH(5S,6R)); PC(P-16:0/20:5(5Z,8Z,10E,14Z,17Z)-OH(12)); PC(P-16:0/20:5(5Z,8Z,11Z,14Z,16E)-OH(18)); PC(P-16:0/20:5(5Z,8Z,11Z,14Z,16E)-OH(18R)); PC(P-16:0/20:5(6E,8Z,11Z,14Z,17Z)-OH(5)); PC(P-16:0/20:5(7Z,9Z,11E,13E,17Z)-3OH(5,6,15)); PC(P-16:0/22:5(4Z,7Z,10Z,13Z,19Z)-O(16,17)); PC(P-16:0/22:6(4Z,7Z,10Z,12E,16Z,19Z)-OH(14)); PC(P-16:0/22:6(4Z,7Z,10Z,13E,15E,19Z)-OH(17)); PC(P-16:0/22:6(4Z,7Z,11E,13Z,15E,19Z)-2OH(10S,17)); PC(P-16:0/22:6(4Z,8Z,10Z,13Z,16Z,19Z)-OH(7)); PC(P-16:0/22:6(5Z,7Z,10Z,13Z,16Z,19Z)-OH(4)); PC(P-16:0/22:6(5Z,8E,10Z,13Z,15E,19Z)-2OH(7S, 17S)); PC(P-16:0/5-iso PGF2VI); PC(P-16:0/6 keto-PGF1alpha); PC(P-16:0/LTE4); PC(P-16:0/PGD1); PC(P-16:0/PGD2); PC(P-16:0/PGE1); PC(P-16:0/PGE2); PC(P-16:0/PGF1alpha); PC(P-16:0/PGF2alpha); PC(P-16:0/PGJ2); PC(P-16:0/TXB2); PC(P-18:0/18:1(12Z)-2OH(9,10)); PC(P-18:0/18:1(12Z)-O(9S,10R)); PC(P-18:0/18:1(9Z)-O(12,13)); PC(P-18:0/18:2(10E,12Z)+=O(9)); PC(P-18:0/18:2(9Z,11E)+=O(13)); PC(P-18:0/18:3(10,12,15)-OH(9)); PC(P-18:0/18:3(9,11,15)-OH(13)); PC(P-18:0/20:3(5Z,11Z,14Z)-O(8,9)); PC(P-18:0/20:3(5Z,8Z,11Z)-O(14R,15S)); PC(P-18:0/20:3(5Z,8Z,14Z)-O(11S,12R)); PC(P-18:0/20:3(6,8,11)-OH(5)); PC(P-18:0/20:3(8Z,11Z,14Z)-2OH(5,6)); PC(P-18:0/20:3(8Z,11Z,14Z)-O(5,6)); PC(P-18:0/20:4(5E,8Z,12Z,14Z)-OH(11R)); PC(P-18:0/20:4(5Z,7E,11Z,14Z)-OH(9)); PC(P-18:0/20:4(5Z,8Z,10E,14Z)-OH(12S)); PC(P-18:0/20:4(5Z,8Z,11Z,13E)+=O(15)); PC(P-18:0/20:4(5Z,8Z,11Z,13E)-OH(15S)); PC(P-18:0/20:4(5Z,8Z,11Z,14Z)-OH(16R)); PC(P-18:0/20:4(5Z,8Z,11Z,14Z)-OH(17)); PC(P-18:0/20:4(5Z,8Z,11Z,14Z)-OH(18R)); PC(P-18:0/20:4(5Z,8Z,11Z,14Z)-OH(19S)); PC(P-18:0/20:4(5Z,8Z,11Z,14Z)-OH(20)); PC(P-18:0/20:4(6E,8Z,11Z,13E)-2OH(5S,15S)); PC(P-18:0/20:4(6E,8Z,11Z,14Z)+=O(5)); PC(P-18:0/20:4(6E,8Z,11Z,14Z)-OH(5S)); PC(P-18:0/20:4(6Z,8E,10E,14Z)-2OH(5S,12R)); PC(P-18:0/20:4(7E,9E,11Z,13E)-3OH(5S,6R,15S)); PC(P-18:0/20:4(8Z,11Z,14Z,17Z)-2OH(5S,6R)); PC(P-18:0/20:5(5Z,8Z,10E,14Z,17Z)-OH(12)); PC(P-18:0/20:5(5Z,8Z,11Z,14Z,16E)-OH(18)); PC(P-18:0/20:5(5Z,8Z,11Z,14Z,16E)-OH(18R)); PC(P-18:0/20:5(6E,8Z,11Z,14Z,17Z)-OH(5)); PC(P-18:0/20:5(7Z,9Z,11E,13E,17Z)-3OH(5,6,15)); PC(P-18:0/22:5(4Z,7Z,10Z,13Z,19Z)-O(16,17)); PC(P-18:0/22:6(4Z,7Z,10Z,12E,16Z,19Z)-OH(14)); PC(P-18:0/22:6(4Z,7Z,10Z,13E,15E,19Z)-OH(17)); PC(P-18:0/22:6(4Z,7Z,11E,13Z,15E,19Z)-2OH(10S,17)); PC(P-18:0/22:6(4Z,8Z,10Z,13Z,16Z,19Z)-OH(7)); PC(P-18:0/22:6(5Z,7Z,10Z,13Z,16Z,19Z)-OH(4)); PC(P-18:0/22:6(5Z,8E,10Z,13Z,15E,19Z)-2OH(7S, 17S)); PC(P-18:0/5-iso PGF2VI); PC(P-18:0/6 keto-PGF1alpha); PC(P-18:0/LTE4); PC(P-18:0/PGD1); PC(P-18:0/PGD2); PC(P-18:0/PGE1); PC(P-18:0/PGE2); PC(P-18:0/PGF1alpha); PC(P-18:0/PGF2alpha); PC(P-18:0/PGJ2); PC(P-18:0/TXB2); PC(P-18:1(11Z)/18:1(12Z)-2OH(9,10)); PC(P-18:1(11Z)/18:1(12Z)-O(9S,10R)); PC(P-18:1(11Z)/18:1(9Z)-O(12,13)); PC(P-18:1(11Z)/18:2(10E,12Z)+=O(9)); PC(P-18:1(11Z)/18:2(9Z,11E)+=O(13)); PC(P-18:1(11Z)/18:3(10,12,15)-OH(9)); PC(P-18:1(11Z)/18:3(9,11,15)-OH(13)); PC(P-18:1(11Z)/20:3(5Z,11Z,14Z)-O(8,9)); PC(P-18:1(11Z)/20:3(5Z,8Z,11Z)-O(14R,15S)); PC(P-18:1(11Z)/20:3(5Z,8Z,14Z)-O(11S,12R)); PC(P-18:1(11Z)/20:3(6,8,11)-OH(5)); PC(P-18:1(11Z)/20:3(8Z,11Z,14Z)-2OH(5,6)); PC(P-18:1(11Z)/20:3(8Z,11Z,14Z)-O(5,6)); PC(P-18:1(11Z)/20:4(5E,8Z,12Z,14Z)-OH(11R)); PC(P-18:1(11Z)/20:4(5Z,7E,11Z,14Z)-OH(9)); PC(P-18:1(11Z)/20:4(5Z,8Z,10E,14Z)-OH(12S)); PC(P-18:1(11Z)/20:4(5Z,8Z,11Z,13E)+=O(15)); PC(P-18:1(11Z)/20:4(5Z,8Z,11Z,13E)-OH(15S)); PC(P-18:1(11Z)/20:4(5Z,8Z,11Z,14Z)-OH(16R)); PC(P-18:1(11Z)/20:4(5Z,8Z,11Z,14Z)-OH(17)); PC(P-18:1(11Z)/20:4(5Z,8Z,11Z,14Z)-OH(18R)); PC(P-18:1(11Z)/20:4(5Z,8Z,11Z,14Z)-OH(19S)); PC(P-18:1(11Z)/20:4(5Z,8Z,11Z,14Z)-OH(20)); PC(P-18:1(11Z)/20:4(6E,8Z,11Z,13E)-2OH(5S,15S)); PC(P-18:1(11Z)/20:4(6E,8Z,11Z,14Z)+=O(5)); PC(P-18:1(11Z)/20:4(6E,8Z,11Z,14Z)-OH(5S)); PC(P-18:1(11Z)/20:4(6Z,8E,10E,14Z)-2OH(5S,12R)); PC(P-18:1(11Z)/20:4(7E,9E,11Z,13E)-3OH(5S,6R,15S)); PC(P-18:1(11Z)/20:4(8Z,11Z,14Z,17Z)-2OH(5S,6R)); PC(P-18:1(11Z)/20:5(5Z,8Z,10E,14Z,17Z)-OH(12)); PC(P-18:1(11Z)/20:5(5Z,8Z,11Z,14Z,16E)-OH(18)); PC(P-18:1(11Z)/20:5(5Z,8Z,11Z,14Z,16E)-OH(18R)); PC(P-18:1(11Z)/20:5(6E,8Z,11Z,14Z,17Z)-OH(5)); PC(P-18:1(11Z)/20:5(7Z,9Z,11E,13E,17Z)-3OH(5,6,15)); PC(P-18:1(11Z)/22:5(4Z,7Z,10Z,13Z,19Z)-O(16,17)); PC(P-18:1(11Z)/22:6(4Z,7Z,10Z,12E,16Z,19Z)-OH(14)); PC(P-18:1(11Z)/22:6(4Z,7Z,10Z,13E,15E,19Z)-OH(17)); PC(P-18:1(11Z)/22:6(4Z,7Z,11E,13Z,15E,19Z)-2OH(10S,17)); PC(P-18:1(11Z)/22:6(4Z,8Z,10Z,13Z,16Z,19Z)-OH(7)); PC(P-18:1(11Z)/22:6(5Z,7Z,10Z,13Z,16Z,19Z)-OH(4)); PC(P-18:1(11Z)/22:6(5Z,8E,10Z,13Z,15E,19Z)-2OH(7S, 17S)); PC(P-18:1(11Z)/5-iso PGF2VI); PC(P-18:1(11Z)/6 keto-PGF1alpha); PC(P-18:1(11Z)/LTE4); PC(P-18:1(11Z)/PGD1); PC(P-18:1(11Z)/PGD2); PC(P-18:1(11Z)/PGE1); PC(P-18:1(11Z)/PGE2); PC(P-18:1(11Z)/PGF1alpha); PC(P-18:1(11Z)/PGF2alpha); PC(P-18:1(11Z)/PGJ2); PC(P-18:1(11Z)/TXB2); PC(P-18:1(9Z)/18:1(12Z)-2OH(9,10)); PC(P-18:1(9Z)/18:1(12Z)-O(9S,10R)); PC(P-18:1(9Z)/18:1(9Z)-O(12,13)); PC(P-18:1(9Z)/18:2(10E,12Z)+=O(9)); PC(P-18:1(9Z)/18:2(9Z,11E)+=O(13)); PC(P-18:1(9Z)/18:3(10,12,15)-OH(9)); PC(P-18:1(9Z)/18:3(9,11,15)-OH(13)); PC(P-18:1(9Z)/20:3(5Z,11Z,14Z)-O(8,9)); PC(P-18:1(9Z)/20:3(5Z,8Z,11Z)-O(14R,15S)); PC(P-18:1(9Z)/20:3(5Z,8Z,14Z)-O(11S,12R)); PC(P-18:1(9Z)/20:3(6,8,11)-OH(5)); PC(P-18:1(9Z)/20:3(8Z,11Z,14Z)-2OH(5,6)); PC(P-18:1(9Z)/20:3(8Z,11Z,14Z)-O(5,6)); PC(P-18:1(9Z)/20:4(5E,8Z,12Z,14Z)-OH(11R)); PC(P-18:1(9Z)/20:4(5Z,7E,11Z,14Z)-OH(9)); PC(P-18:1(9Z)/20:4(5Z,8Z,10E,14Z)-OH(12S)); PC(P-18:1(9Z)/20:4(5Z,8Z,11Z,13E)+=O(15)); PC(P-18:1(9Z)/20:4(5Z,8Z,11Z,13E)-OH(15S)); PC(P-18:1(9Z)/20:4(5Z,8Z,11Z,14Z)-OH(16R)); PC(P-18:1(9Z)/20:4(5Z,8Z,11Z,14Z)-OH(17)); PC(P-18:1(9Z)/20:4(5Z,8Z,11Z,14Z)-OH(18R)); PC(P-18:1(9Z)/20:4(5Z,8Z,11Z,14Z)-OH(19S)); PC(P-18:1(9Z)/20:4(5Z,8Z,11Z,14Z)-OH(20)); PC(P-18:1(9Z)/20:4(6E,8Z,11Z,13E)-2OH(5S,15S)); PC(P-18:1(9Z)/20:4(6E,8Z,11Z,14Z)+=O(5)); PC(P-18:1(9Z)/20:4(6E,8Z,11Z,14Z)-OH(5S)); PC(P-18:1(9Z)/20:4(6Z,8E,10E,14Z)-2OH(5S,12R)); PC(P-18:1(9Z)/20:4(7E,9E,11Z,13E)-3OH(5S,6R,15S)); PC(P-18:1(9Z)/20:4(8Z,11Z,14Z,17Z)-2OH(5S,6R)); PC(P-18:1(9Z)/20:5(5Z,8Z,10E,14Z,17Z)-OH(12)); PC(P-18:1(9Z)/20:5(5Z,8Z,11Z,14Z,16E)-OH(18)); PC(P-18:1(9Z)/20:5(5Z,8Z,11Z,14Z,16E)-OH(18R)); PC(P-18:1(9Z)/20:5(6E,8Z,11Z,14Z,17Z)-OH(5)); PC(P-18:1(9Z)/20:5(7Z,9Z,11E,13E,17Z)-3OH(5,6,15)); PC(P-18:1(9Z)/22:5(4Z,7Z,10Z,13Z,19Z)-O(16,17)); PC(P-18:1(9Z)/22:6(4Z,7Z,10Z,12E,16Z,19Z)-OH(14)); PC(P-18:1(9Z)/22:6(4Z,7Z,10Z,13E,15E,19Z)-OH(17)); PC(P-18:1(9Z)/22:6(4Z,7Z,11E,13Z,15E,19Z)-2OH(10S,17)); PC(P-18:1(9Z)/22:6(4Z,8Z,10Z,13Z,16Z,19Z)-OH(7)); PC(P-18:1(9Z)/22:6(5Z,7Z,10Z,13Z,16Z,19Z)-OH(4)); PC(P-18:1(9Z)/22:6(5Z,8E,10Z,13Z,15E,19Z)-2OH(7S, 17S)); PC(P-18:1(9Z)/5-iso PGF2VI); PC(P-18:1(9Z)/6 keto-PGF1alpha); PC(P-18:1(9Z)/LTE4); PC(P-18:1(9Z)/PGD1); PC(P-18:1(9Z)/PGD2); PC(P-18:1(9Z)/PGE1); PC(P-18:1(9Z)/PGE2); PC(P-18:1(9Z)/PGF1alpha); PC(P-18:1(9Z)/PGF2alpha); PC(P-18:1(9Z)/PGJ2); PC(P-18:1(9Z)/TXB2); PC(PGD1/14:0); PC(PGD1/14:1(9Z)); PC(PGD1/16:0); PC(PGD1/16:1(9Z)); PC(PGD1/17:0); PC(PGD1/18:0); PC(PGD1/18:1(11Z)); PC(PGD1/18:1(9Z)); PC(PGD1/18:2(9Z,12Z)); PC(PGD1/18:3(6Z,9Z,12Z)); PC(PGD1/18:3(9Z,12Z,15Z)); PC(PGD1/18:4(6Z,9Z,12Z,15Z)); PC(PGD1/20:0); PC(PGD1/20:1(11Z)); PC(PGD1/20:2(11Z,14Z)); PC(PGD1/20:3(5Z,8Z,11Z)); PC(PGD1/20:3(8Z,11Z,14Z)); PC(PGD1/20:4(5Z,8Z,11Z,14Z)); PC(PGD1/20:4(8Z,11Z,14Z,17Z)); PC(PGD1/20:5(5Z,8Z,11Z,14Z,17Z)); PC(PGD1/22:0); PC(PGD1/22:1(13Z)); PC(PGD1/22:2(13Z,16Z)); PC(PGD1/22:3(10Z,13Z,16Z)); PC(PGD1/22:4(7Z,10Z,13Z,16Z)); PC(PGD1/22:5(4Z,7Z,10Z,13Z,16Z)); PC(PGD1/22:5(7Z,10Z,13Z,16Z,19Z)); PC(PGD1/22:6(4Z,7Z,10Z,13Z,16Z,19Z)); PC(PGD1/24:0); PC(PGD1/24:1(15Z)); PC(PGD1/2:0); PC(PGD1/DiMe(11,3)); PC(PGD1/DiMe(11,5)); PC(PGD1/DiMe(13,5)); PC(PGD1/DiMe(9,3)); PC(PGD1/DiMe(9,5)); PC(PGD1/P-16:0); PC(PGD1/P-18:0); PC(PGD1/P-18:1(11Z)); PC(PGD1/P-18:1(9Z)); PC(PGD2/14:0); PC(PGD2/14:1(9Z)); PC(PGD2/15:0); PC(PGD2/16:0); PC(PGD2/16:1(9Z)); PC(PGD2/17:0); PC(PGD2/18:0); PC(PGD2/18:1(11Z)); PC(PGD2/18:1(9Z)); PC(PGD2/18:2(9Z,12Z)); PC(PGD2/18:3(6Z,9Z,12Z)); PC(PGD2/18:3(9Z,12Z,15Z)); PC(PGD2/18:4(6Z,9Z,12Z,15Z)); PC(PGD2/20:0); PC(PGD2/20:1(11Z)); PC(PGD2/20:2(11Z,14Z)); PC(PGD2/20:3(5Z,8Z,11Z)); PC(PGD2/20:3(8Z,11Z,14Z)); PC(PGD2/20:4(5Z,8Z,11Z,14Z)); PC(PGD2/20:4(8Z,11Z,14Z,17Z)); PC(PGD2/20:5(5Z,8Z,11Z,14Z,17Z)); PC(PGD2/22:0); PC(PGD2/22:1(13Z)); PC(PGD2/22:2(13Z,16Z)); PC(PGD2/22:3(10Z,13Z,16Z)); PC(PGD2/22:4(7Z,10Z,13Z,16Z)); PC(PGD2/22:5(4Z,7Z,10Z,13Z,16Z)); PC(PGD2/22:5(7Z,10Z,13Z,16Z,19Z)); PC(PGD2/22:6(4Z,7Z,10Z,13Z,16Z,19Z)); PC(PGD2/24:0); PC(PGD2/24:1(15Z)); PC(PGD2/2:0); PC(PGD2/DiMe(11,3)); PC(PGD2/DiMe(11,5)); PC(PGD2/DiMe(13,5)); PC(PGD2/DiMe(9,3)); PC(PGD2/DiMe(9,5)); PC(PGD2/P-16:0); PC(PGD2/P-18:0); PC(PGD2/P-18:1(11Z)); PC(PGD2/P-18:1(9Z)); PC(PGE1/14:0); PC(PGE1/14:1(9Z)); PC(PGE1/15:0); PC(PGE1/16:0); PC(PGE1/16:1(9Z)); PC(PGE1/17:0); PC(PGE1/18:0); PC(PGE1/18:1(11Z)); PC(PGE1/18:1(9Z)); PC(PGE1/18:2(9Z,12Z)); PC(PGE1/18:3(6Z,9Z,12Z)); PC(PGE1/18:3(9Z,12Z,15Z)); PC(PGE1/18:4(6Z,9Z,12Z,15Z)); PC(PGE1/20:0); PC(PGE1/20:1(11Z)); PC(PGE1/20:2(11Z,14Z)); PC(PGE1/20:3(5Z,8Z,11Z)); PC(PGE1/20:3(8Z,11Z,14Z)); PC(PGE1/20:4(5Z,8Z,11Z,14Z)); PC(PGE1/20:4(8Z,11Z,14Z,17Z)); PC(PGE1/20:5(5Z,8Z,11Z,14Z,17Z)); PC(PGE1/22:0); PC(PGE1/22:1(13Z)); PC(PGE1/22:2(13Z,16Z)); PC(PGE1/22:3(10Z,13Z,16Z)); PC(PGE1/22:4(7Z,10Z,13Z,16Z)); PC(PGE1/22:5(4Z,7Z,10Z,13Z,16Z)); PC(PGE1/22:5(7Z,10Z,13Z,16Z,19Z)); PC(PGE1/22:6(4Z,7Z,10Z,13Z,16Z,19Z)); PC(PGE1/24:0); PC(PGE1/24:1(15Z)); PC(PGE1/2:0); PC(PGE1/DiMe(11,3)); PC(PGE1/DiMe(11,5)); PC(PGE1/DiMe(13,5)); PC(PGE1/DiMe(9,3)); PC(PGE1/DiMe(9,5)); PC(PGE1/P-16:0); PC(PGE1/P-18:0); PC(PGE1/P-18:1(11Z)); PC(PGE1/P-18:1(9Z)); PC(PGE2/14:0); PC(PGE2/14:1(9Z)); PC(PGE2/15:0); PC(PGE2/16:0); PC(PGE2/16:1(9Z)); PC(PGE2/17:0); PC(PGE2/18:0); PC(PGE2/18:1(11Z)); PC(PGE2/18:1(9Z)); PC(PGE2/18:2(9Z,12Z)); PC(PGE2/18:3(6Z,9Z,12Z)); PC(PGE2/18:3(9Z,12Z,15Z)); PC(PGE2/18:4(6Z,9Z,12Z,15Z)); PC(PGE2/20:0); PC(PGE2/20:1(11Z)); PC(PGE2/20:2(11Z,14Z)); PC(PGE2/20:3(5Z,8Z,11Z)); PC(PGE2/20:3(8Z,11Z,14Z)); PC(PGE2/20:4(5Z,8Z,11Z,14Z)); PC(PGE2/20:4(8Z,11Z,14Z,17Z)); PC(PGE2/20:5(5Z,8Z,11Z,14Z,17Z)); PC(PGE2/22:0); PC(PGE2/22:1(13Z)); PC(PGE2/22:2(13Z,16Z)); PC(PGE2/22:3(10Z,13Z,16Z)); PC(PGE2/22:4(7Z,10Z,13Z,16Z)); PC(PGE2/22:5(4Z,7Z,10Z,13Z,16Z)); PC(PGE2/22:5(7Z,10Z,13Z,16Z,19Z)); PC(PGE2/22:6(4Z,7Z,10Z,13Z,16Z,19Z)); PC(PGE2/24:0); PC(PGE2/24:1(15Z)); PC(PGE2/2:0); PC(PGE2/DiMe(11,3)); PC(PGE2/DiMe(11,5)); PC(PGE2/DiMe(13,5)); PC(PGE2/DiMe(9,3)); PC(PGE2/DiMe(9,5)); PC(PGE2/P-16:0); PC(PGE2/P-18:0); PC(PGE2/P-18:1(11Z)); PC(PGE2/P-18:1(9Z)); PC(PGF1alpha/14:0); PC(PGF1alpha/14:1(9Z)); PC(PGF1alpha/15:0); PC(PGF1alpha/16:0); PC(PGF1alpha/16:1(9Z)); PC(PGF1alpha/17:0); PC(PGF1alpha/18:0); PC(PGF1alpha/18:1(11Z)); PC(PGF1alpha/18:1(9Z)); PC(PGF1alpha/18:2(9Z,12Z)); PC(PGF1alpha/18:3(6Z,9Z,12Z)); PC(PGF1alpha/18:3(9Z,12Z,15Z)); PC(PGF1alpha/18:4(6Z,9Z,12Z,15Z)); PC(PGF1alpha/20:0); PC(PGF1alpha/20:1(11Z)); PC(PGF1alpha/20:2(11Z,14Z)); PC(PGF1alpha/20:3(5Z,8Z,11Z)); PC(PGF1alpha/20:3(8Z,11Z,14Z)); PC(PGF1alpha/20:4(5Z,8Z,11Z,14Z)); PC(PGF1alpha/20:4(8Z,11Z,14Z,17Z)); PC(PGF1alpha/20:5(5Z,8Z,11Z,14Z,17Z)); PC(PGF1alpha/22:0); PC(PGF1alpha/22:1(13Z)); PC(PGF1alpha/22:2(13Z,16Z)); PC(PGF1alpha/22:3(10Z,13Z,16Z)); PC(PGF1alpha/22:4(7Z,10Z,13Z,16Z)); PC(PGF1alpha/22:5(4Z,7Z,10Z,13Z,16Z)); PC(PGF1alpha/22:5(7Z,10Z,13Z,16Z,19Z)); PC(PGF1alpha/22:6(4Z,7Z,10Z,13Z,16Z,19Z)); PC(PGF1alpha/24:0); PC(PGF1alpha/24:1(15Z)); PC(PGF1alpha/2:0); PC(PGF1alpha/DiMe(11,3)); PC(PGF1alpha/DiMe(11,5)); PC(PGF1alpha/DiMe(13,5)); PC(PGF1alpha/DiMe(9,3)); PC(PGF1alpha/DiMe(9,5)); PC(PGF1alpha/P-16:0); PC(PGF1alpha/P-18:0); PC(PGF1alpha/P-18:1(11Z)); PC(PGF1alpha/P-18:1(9Z)); PC(PGF2alpha/14:0); PC(PGF2alpha/14:1(9Z)); PC(PGF2alpha/15:0); PC(PGF2alpha/16:0); PC(PGF2alpha/16:1(9Z)); PC(PGF2alpha/17:0); PC(PGF2alpha/18:0); PC(PGF2alpha/18:1(11Z)); PC(PGF2alpha/18:1(9Z)); PC(PGF2alpha/18:2(9Z,12Z)); PC(PGF2alpha/18:3(6Z,9Z,12Z)); PC(PGF2alpha/18:3(9Z,12Z,15Z)); PC(PGF2alpha/18:4(6Z,9Z,12Z,15Z)); PC(PGF2alpha/20:0); PC(PGF2alpha/20:1(11Z)); PC(PGF2alpha/20:2(11Z,14Z)); PC(PGF2alpha/20:3(5Z,8Z,11Z)); PC(PGF2alpha/20:3(8Z,11Z,14Z)); PC(PGF2alpha/20:4(5Z,8Z,11Z,14Z)); PC(PGF2alpha/20:4(8Z,11Z,14Z,17Z)); PC(PGF2alpha/20:5(5Z,8Z,11Z,14Z,17Z)); PC(PGF2alpha/22:0); PC(PGF2alpha/22:1(13Z)); PC(PGF2alpha/22:2(13Z,16Z)); PC(PGF2alpha/22:3(10Z,13Z,16Z)); PC(PGF2alpha/22:4(7Z,10Z,13Z,16Z)); PC(PGF2alpha/22:5(4Z,7Z,10Z,13Z,16Z)); PC(PGF2alpha/22:5(7Z,10Z,13Z,16Z,19Z)); PC(PGF2alpha/22:6(4Z,7Z,10Z,13Z,16Z,19Z)); PC(PGF2alpha/24:0); PC(PGF2alpha/24:1(15Z)); PC(PGF2alpha/2:0); PC(PGF2alpha/DiMe(11,3)); PC(PGF2alpha/DiMe(11,5)); PC(PGF2alpha/DiMe(13,5)); PC(PGF2alpha/DiMe(9,3)); PC(PGF2alpha/DiMe(9,5)); PC(PGF2alpha/P-16:0); PC(PGF2alpha/P-18:0); PC(PGF2alpha/P-18:1(11Z)); PC(PGF2alpha/P-18:1(9Z)); PC(PGJ2/14:0); PC(PGJ2/14:1(9Z)); PC(PGJ2/15:0); PC(PGJ2/16:0); PC(PGJ2/16:1(9Z)); PC(PGJ2/17:0); PC(PGJ2/18:0); PC(PGJ2/18:1(11Z)); PC(PGJ2/18:1(9Z)); PC(PGJ2/18:2(9Z,12Z)); PC(PGJ2/18:3(6Z,9Z,12Z)); PC(PGJ2/18:3(9Z,12Z,15Z)); PC(PGJ2/18:4(6Z,9Z,12Z,15Z)); PC(PGJ2/20:0); PC(PGJ2/20:1(11Z)); PC(PGJ2/20:2(11Z,14Z)); PC(PGJ2/20:3(5Z,8Z,11Z)); PC(PGJ2/20:3(8Z,11Z,14Z)); PC(PGJ2/20:4(5Z,8Z,11Z,14Z)); PC(PGJ2/20:4(8Z,11Z,14Z,17Z)); PC(PGJ2/20:5(5Z,8Z,11Z,14Z,17Z)); PC(PGJ2/22:0); PC(PGJ2/22:1(13Z)); PC(PGJ2/22:2(13Z,16Z)); PC(PGJ2/22:3(10Z,13Z,16Z)); PC(PGJ2/22:4(7Z,10Z,13Z,16Z)); PC(PGJ2/22:5(4Z,7Z,10Z,13Z,16Z)); PC(PGJ2/22:5(7Z,10Z,13Z,16Z,19Z)); PC(PGJ2/22:6(4Z,7Z,10Z,13Z,16Z,19Z)); PC(PGJ2/24:0); PC(PGJ2/24:1(15Z)); PC(PGJ2/2:0); PC(PGJ2/DiMe(11,3)); PC(PGJ2/DiMe(11,5)); PC(PGJ2/DiMe(13,5)); PC(PGJ2/DiMe(9,3)); PC(PGJ2/DiMe(9,5)); PC(PGJ2/P-16:0); PC(PGJ2/P-18:0); PC(PGJ2/P-18:1(11Z)); PC(PGJ2/P-18:1(9Z)); PC(TXB2/14:0); PC(TXB2/14:1(9Z)); PC(TXB2/15:0); PC(TXB2/16:0); PC(TXB2/16:1(9Z)); PC(TXB2/17:0); PC(TXB2/18:0); PC(TXB2/18:1(11Z)); PC(TXB2/18:1(9Z)); PC(TXB2/18:2(9Z,12Z)); PC(TXB2/18:3(6Z,9Z,12Z)); PC(TXB2/18:3(9Z,12Z,15Z)); PC(TXB2/18:4(6Z,9Z,12Z,15Z)); PC(TXB2/20:0); PC(TXB2/20:1(11Z)); PC(TXB2/20:2(11Z,14Z)); PC(TXB2/20:3(5Z,8Z,11Z)); PC(TXB2/20:3(8Z,11Z,14Z)); PC(TXB2/20:4(5Z,8Z,11Z,14Z)); PC(TXB2/20:4(8Z,11Z,14Z,17Z)); PC(TXB2/20:5(5Z,8Z,11Z,14Z,17Z)); PC(TXB2/22:0); PC(TXB2/22:1(13Z)); PC(TXB2/22:2(13Z,16Z)); PC(TXB2/22:3(10Z,13Z,16Z)); PC(TXB2/22:4(7Z,10Z,13Z,16Z))

Protein: Probable phospholipid-transporting ATPase VA (gene ATP10A, UniProt O60312, HMDBP01169, locus 15q11.2); also called ATPase class V type 10A, Aminophospholipid translocase VA (part 11 of 22)